One subsystem of Leifsonia xyli subsp. xyli str. CTCB07 (ModelSEED/ProjectNotebooks), a genome-scale metabolic model of Leifsonia xyli subsp. xyli str. CTCB07: 3 reactions and 3 genes.
The model file names no subsystems; reactions are grouped by the subsystem or pathway that their identifiers have in BiGG, VMH, KEGG or MetaCyc, so a group may be only a fragment of its pathway.

1. 3-Oxopropanoate:NAD+ oxidoreductase (decarboxylating,, EC 1.2.1.18, 1.2.1.27
   CoA + NAD + 3-Oxopropanoate <=> CO2 + NADH + Acetyl-CoA  (cytosol)
   Genes: peg_2036

2. L-Alanine:3-oxopropanoate aminotransferase, EC 2.6.1.18
   L-Alanine + 3-Oxopropanoate <=> beta-Alanine + Pyruvate  (cytosol)
   Genes: peg_643

3. (R)-Pantoate:beta-alanine ligase (AMP-forming), EC 6.3.2.1
   beta-Alanine + Pantoate + ATP => PAN + PPi + AMP  (cytosol)
   Genes: peg_1727

Subsystem: beta-Alanine metabolism